bsub (cdanielmachado/carveme): Transport, extracellular
Organism: Bacillus subtilis subsp. subtilis str. 168
47 reactions and 69 genes.
The model file names no subsystems; reactions are grouped by the subsystem or pathway that their identifiers have in BiGG, VMH, KEGG or MetaCyc, so a group may be only a fragment of its pathway.

1. 4 aminobutyrate reversible transport in via proton symport (ABUTt2r)
   4-Aminobutanoate [extracellular space] + H+ [extracellular space] -> 4-Aminobutanoate [cytosol] + H+ [cytosol]
   Genes: gabP

2. N-acetyl-D-mannosamine transport via PTS (ACMANApts)
   N-Acetyl-D-mannosamine [extracellular space] + Phosphoenolpyruvate [cytosol] -> N-Acetyl-D-mannosamine 6-phosphate [cytosol] + Pyruvate [cytosol]
   Genes: crh

3. N-acetylneuraminate proton symport (ACNAMt2)
   N-Acetylneuraminate [extracellular space] + H+ [extracellular space] -> N-Acetylneuraminate [cytosol] + H+ [cytosol]
   Genes: frlN

4. 2 oxoglutarate reversible transport via symport (AKGt2r)
   2-Oxoglutarate [extracellular space] + H+ [extracellular space] -> 2-Oxoglutarate [cytosol] + H+ [cytosol]
   Genes: maeS or yoaB

5. L alanine reversible transport via proton symport (ALAt2r)
   L-Alanine [extracellular space] + H+ [extracellular space] -> L-Alanine [cytosol] + H+ [cytosol]
   Genes: glnT or yflA or alsT or alaP

6. Alanine-Sodium symporter (ALAt4)
   L-Alanine [extracellular space] + Sodium [extracellular space] -> L-Alanine [cytosol] + Sodium [cytosol]
   Genes: yflA or yocR

7. L arganine reversible transport via proton symport (ARGt2r)
   L-Arginine [extracellular space] + H+ [extracellular space] -> L-Arginine [cytosol] + H+ [cytosol]
   Genes: bcaP or lysP or rocC or rocE

8. L-asparagine transport in via sodium symport (ASNt4)
   L-Asparagine [extracellular space] + Sodium [extracellular space] -> L-Asparagine [cytosol] + Sodium [cytosol]
   Genes: yocR

9. Diffusion of aspartate into blood (ASPte)
   L-Aspartate [cytosol] <-> L-Aspartate [extracellular space]

10. Biotin uptake (BTNt2i)
   Biotin [extracellular space] + H+ [extracellular space] -> Biotin [cytosol] + H+ [cytosol]
   Genes: bioYB

11. Citrate reversible transport via symport (CITt2r)
   Citrate [extracellular space] + H+ [extracellular space] -> Citrate [cytosol] + H+ [cytosol]
   Genes: yraO or cimH

12. Deoxyadenosine transport in via proton symport (DADNt2)
   Deoxyadenosine [extracellular space] + H+ [extracellular space] -> Deoxyadenosine [cytosol] + H+ [cytosol]
   Genes: yxlA

13. Deoxycytidine transport in via proton symport (DCYTt2)
   Deoxycytidine [extracellular space] + H+ [extracellular space] -> Deoxycytidine [cytosol] + H+ [cytosol]
   Genes: yutK or nupG or nupC

14. Deoxyribose transport via ABC system (DRIBabc)
   ATP [cytosol] + Deoxyribose [extracellular space] + H2O [cytosol] -> ADP [cytosol] + Deoxyribose [cytosol] + H+ [cytosol] + Phosphate [cytosol]
   Genes: rbsD and rbsA and rbsC and rbsB

15. Ethanolamine transport via diffusion  extracellular (ETHAt)
   Ethanolamine [extracellular space] <-> Ethanolamine [cytosol]
   Genes: yybH

16. Iron  II  transport (FE2t)
   Fe2+ [extracellular space] -> Fe2+ [cytosol]
   Genes: mneP or sapB or rbgA

17. D-glucose transport in via proton symport (GLCt2)
   D-Glucose [extracellular space] + H+ [extracellular space] -> D-Glucose [cytosol] + H+ [cytosol]
   Genes: glcP

18. Glyceraldehyde facilitated diffusion (GLYALDt)
   D-Glyceraldehyde [extracellular space] <-> D-Glyceraldehyde [cytosol]
   Genes: glpP

19. Glycolate transport via proton symport, reversible (GLYCLTt2r)
   Glycolate [extracellular space] + H+ [extracellular space] -> Glycolate [cytosol] + H+ [cytosol]
   Genes: lctP or lutP

20. Glycerol transport via channel (GLYCt)
   Glycerol [cytosol] <-> Glycerol [extracellular space]
   Genes: glpP or glpF

21. Glycine reversible transport via proton symport (GLYt2r)
   Glycine [extracellular space] + H+ [extracellular space] -> Glycine [cytosol] + H+ [cytosol]
   Genes: ybxG or ydgF or yflA

22. Glycine transport via sodium symport (GLYt4)
   Glycine [extracellular space] + Sodium [extracellular space] -> Glycine [cytosol] + Sodium [cytosol]
   Genes: yocR

23. Guanosine transport in via proton symport (GSNt2)
   Guanosine [extracellular space] + H+ [extracellular space] -> Guanosine [cytosol] + H+ [cytosol]
   Genes: yxlA

24. Guanine transport (GUAt)
   Guanine [extracellular space] <-> Guanine [cytosol]
   Genes: htpG

25. Guanine reversible transport via proton symport (GUAt2r)
   Guanine [extracellular space] + H+ [extracellular space] -> Guanine [cytosol] + H+ [cytosol]
   Genes: pbuG or pbuO

26. Hypoxanthine reversible transport via proton symport (HXANt2r)
   H+ [extracellular space] + Hypoxanthine [extracellular space] -> H+ [cytosol] + Hypoxanthine [cytosol]
   Genes: pbuG or pbuO

27. Potassium reversible transport  via proton symport (Kt2r)
   H+ [extracellular space] + Potassium [extracellular space] -> H+ [cytosol] + Potassium [cytosol]
   Genes: yrdP or (ktrD and ktrC) or (ktrA and ktrB)

28. L lactate reversible transport via proton symport (L_LACt2r)
   H+ [extracellular space] + L-Lactate [extracellular space] -> H+ [cytosol] + L-Lactate [cytosol]
   Genes: lctP or lutP

29. Maltose transport in via proton symport (MALTt2)
   H+ [extracellular space] + Maltose [extracellular space] -> H+ [cytosol] + Maltose [cytosol]
   Genes: frlN

30. D mannose transport in via proton symport (MANt2)
   H+ [extracellular space] + D-Mannose [extracellular space] -> H+ [cytosol] + D-Mannose [cytosol]
   Genes: glcP or frlN

31. Sodium proton antiporter  HNA is 11 (NAt3_1)
   H+ [extracellular space] + Sodium [cytosol] -> H+ [cytosol] + Sodium [extracellular space]
   Genes: nhaC or khtU or kefQ or mrpA or mrpB or mrpC or mrpD or mrpE or mrpF or mrpG or nhaK or (ndhF and ybcC and ybcI)

32. Ammonia reversible transport (NH4t)
   Ammonium [extracellular space] <-> Ammonium [cytosol]
   Genes: amtB

33. O2 transport  diffusion (O2t)
   O2 [extracellular space] <-> O2 [cytosol]

34. Phenylacetaldehyde transport  extracellular (PACALDt)
   Phenylacetaldehyde [cytosol] <-> Phenylacetaldehyde [extracellular space]

35. Heme transport (PHEMEt)
   Protoheme [extracellular space] <-> Protoheme [cytosol]
   Genes: ydfJ

36. Phosphate reversible transport via symport (PIt2r)
   H+ [extracellular space] + Phosphate [extracellular space] -> H+ [cytosol] + Phosphate [cytosol]
   Genes: pitB

37. Pantothenate reversible transport via proton symport (PNTOt2)
   H+ [extracellular space] + (R)-Pantothenate [extracellular space] -> H+ [cytosol] + (R)-Pantothenate [cytosol]
   Genes: vbfA

38. L proline reversible transport via proton symport (PROt2r)
   H+ [extracellular space] + L-Proline [extracellular space] -> H+ [cytosol] + L-Proline [cytosol]
   Genes: putP or opuE or yodF or ytnA

39. Putrescine/ornithine antiporter (PTRCORNt7)
   Ornithine [cytosol] + Putrescine [extracellular space] <-> Ornithine [extracellular space] + Putrescine [cytosol]
   Genes: steT

40. Spermidine transport in via proton antiport (SPMDt3i)
   H+ [extracellular space] + Spermidine [cytosol] -> H+ [cytosol] + Spermidine [extracellular space]
   Genes: blt

41. Succinate transport via proton symport (SUCCt2r)
   H+ [extracellular space] + Succinate [extracellular space] -> H+ [cytosol] + Succinate [cytosol]
   Genes: dctP or maeS

42. Sucrose transport in via proton symport (SUCRt2)
   H+ [extracellular space] + Sucrose [extracellular space] -> H+ [cytosol] + Sucrose [cytosol]
   Genes: frlN

43. Thymine reversible transport via facilated diffusion (THYMt)
   Thymine [extracellular space] <-> Thymine [cytosol]
   Genes: htpG

44. Uracil transport via facilated diffusion (URAt)
   Uracil [extracellular space] <-> Uracil [cytosol]
   Genes: htpG

45. Uridine transport in via proton symport (URIt2)
   H+ [extracellular space] + Uridine [extracellular space] -> H+ [cytosol] + Uridine [cytosol]
   Genes: yutK or nupG or nupC

46. Xanthosine transport in via proton symport (XTSNt2)
   H+ [extracellular space] + Xanthosine [extracellular space] -> H+ [cytosol] + Xanthosine [cytosol]
   Genes: yxlA

47. Major Facilitator(MFS) TCDB:2.A.1.44.1 (r2535)
   L-Homoserine [extracellular space] <-> L-Homoserine [cytosol]